Cardiolipin Biosynthesis CL(14:1(9Z)/14:1(11Z)/18:1(9Z)/26:1(9Z)) (SMP0009643, PW010501)

Organism: Saccharomyces cerevisiae
Category: Metabolite Pathway / Metabolic

Steps:
1. Hydrogen Ion + Glycerone phosphate + NADPH => NADP + Glycerol 3-phosphate
2. (2E)-Hexadecenoyl-CoA + Glycerol 3-phosphate => Coenzyme A + 1-palmitoylglycerol 3-phosphate; enzyme: Glycerol-3-phosphate O-acyltransferase (GPT2, SCT1)
3. Palmityl-CoA + 1-palmitoylglycerol 3-phosphate => Coenzyme A + PA(14:1(9Z)/14:1(11Z)); enzyme: oleoyl-CoA: lysophosphatidate acyltransferase (LOA1, ALE1, TGL4, SLC1, TGL5)
4. Transport: PA(14:1(9Z)/14:1(11Z)) [Endoplasmic Reticulum] => PA(14:1(9Z)/14:1(11Z)) [Mitochondrial Outer Membrane]; transporter: ERMES COMPLEX (MMM1, MDM12, MDM10, MDM34)
5. Transport: PA(14:1(9Z)/14:1(11Z)) [Mitochondrial Outer Membrane] => PA(14:1(9Z)/14:1(11Z)) [Inner Membrane]; transporter: Ups1/Mdm35p heterodimer (UPS1, MDM35)
6. Cytidine triphosphate + Hydrogen Ion + PA(14:1(9Z)/14:1(11Z)) => CDP-DG(14:1(9Z)/14:1(11Z)) + Pyrophosphate; enzyme: Phosphatidate cytidylyltransferase (CDS1, TAM41); EC 2.7.7.41
7. CDP-DG(14:1(9Z)/14:1(11Z)) + Glycerol 3-phosphate => Cytidine monophosphate + PGP(16:0/16:0) + Hydrogen Ion; enzyme: CDP-diacylglycerol--glycerol-3-phosphate 3-phosphatidyltransferase (PGS1); EC 2.7.8.5
8. Water + PGP(16:0/16:0) => PG(16:0/16:0) + Phosphate; enzyme: Phosphatidylglycerophosphatase GEP4, mitochondrial (GEP4); EC 3.1.3.27
9. CDP-DG(18:1(9Z)/26:1(9Z)) + PG(16:0/16:0) => Cytidine monophosphate + CL(14:1(9Z)/14:1(11Z)/18:1(9Z)/26:1(9Z)) + Hydrogen Ion; enzyme: Cardiolipin synthase (CMP-forming) (CRD1); EC 2.7.8.41
10. CL(14:1(9Z)/14:1(11Z)/18:1(9Z)/26:1(9Z)) => CL(14:1(9Z)/14:1(11Z)/18:1(9Z)/26:1(9Z)) (the change is not specified)
11. CL(14:1(9Z)/14:1(11Z)/18:1(9Z)/26:1(9Z)) => 1-MLCL(0:0/16:0/16:0/16:0); enzyme: lipase Cldp1 (CENPK1137D_3078)
12. 1-MLCL(0:0/16:0/16:0/16:0) => 2-MLCL(16:0/16:0/16:0/0:0)
13. 2-MLCL(16:0/16:0/16:0/0:0) => 2-MLCL(16:0/16:0/16:0/0:0) (the change is not specified)
14. 2-MLCL(16:0/16:0/16:0/0:0) => CL(14:1(9Z)/14:1(11Z)/18:1(9Z)/26:1(9Z)); enzyme: transacylase Taz1p (CENPK1137D_1833)

Proteins:
Glycerol-3-phosphate O-acyltransferase 2 (GPT2, P36148); Glycerol-3-phosphate O-acyltransferase 1 (SCT1, P32784); acyl-CoA:lyso-phospholipid acyltransferase (ALE1, Q08548); Probable 1-acyl-sn-glycerol-3-phosphate acyltransferase (SLC1, P33333); Lipase 4 (TGL4, P36165); Lysophosphatidic acid:oleoyl-CoA acyltransferase 1 (LOA1, Q06508); Lipase 5 (TGL5, Q12043); CDP-diacylglycerol--glycerol-3-phosphate 3-phosphatidyltransferase (PGS1, P25578); Phosphatidate cytidylyltransferase, mitochondrial (TAM41, P53230); Phosphatidylglycerophosphatase GEP4, mitochondrial (GEP4, P38812); Protein UPS1, mitochondrial (UPS1, Q05776); Mitochondrial distribution and morphology protein 34 (MDM34, P53083); Phosphatidate cytidylyltransferase (CDS1, P38221); Mitochondrial distribution and morphology protein 35 (MDM35, O60200); Maintenance of mitochondrial morphology protein 1 (MMM1, P41800); Mitochondrial distribution and morphology protein 10 (MDM10, P18409); Mitochondrial distribution and morphology protein 12 (MDM12, Q92328); Cardiolipin synthase (CMP-forming) (CRD1, Q07560); lipase Cldp1 (CENPK1137D_3078, N1P9W4); transacylase Taz1p (CENPK1137D_1833, N1NWI7)

Metabolites:
(2E)-Hexadecenoyl-CoA; 1-MLCL(0:0/16:0/16:0/16:0); 1-palmitoylglycerol 3-phosphate; 2-MLCL(16:0/16:0/16:0/0:0); CDP-DG(14:1(9Z)/14:1(11Z)); CDP-DG(18:1(9Z)/26:1(9Z)); CL(14:1(9Z)/14:1(11Z)/18:1(9Z)/26:1(9Z)); Coenzyme A; Cytidine monophosphate; Cytidine triphosphate; Glycerol 3-phosphate; Glycerone phosphate; Hydrogen Ion; NADP; NADPH; PA(14:1(9Z)/14:1(11Z)); PG(16:0/16:0); PGP(16:0/16:0); Palmityl-CoA; Phosphate; Pyrophosphate; Water

Description:
The biosynthesis of cardiolipin (CL) begins in the endoplasmic reticulum. Glycerone phosphate interacts with an NADPH resulting in the release of NADP and glycerol 3-phosphate. Glycerol 3-phosphate reacts with glycerol-3-phosphate O-acyltransferase resulting in the release of 1-acyl-sn-glycerol 3-phosphate (lysophosphatidic acid or LysoPA). The resulting compound reacts with an acyl-CoA via lysophosphatidate acyltransferase, resulting in the release of a phosphatidic acid (PA or 1,2-diacyl-sn-glycerol 3-phosphate). Phosphatidic acid is transported to the mitochondrial outer membrane. Once in, it gets transported into the mitochondrial inner membrane. The phosphatidic acid reacts with cytidine triphosphate through a phosphatidate cytidyltransferase resulting in the release of a CDP-diacylglycerol (CDP-DG). The resulting compound reacts with a glycerol 3-phosphate through a CDP-diacylglycerol-glycerol-3-phosphate 3-phosphatidyltransferase resulting in the release of cytidine monophosphate and phosphatidylglycerophosphate (PGP). PGP reacts with phosphatidylglycerophosphatase GEP4 resulting in the release of phosphatidylglycerol (PG). PG reacts with a CDP-DG through a cardiolipin synthase resulting in the release of CL and cytidine monophosphate. Cardiolipin remodelling begins with the removal of an acyl chain to form 1-monolysocardiolipin (1-MLCL) via the lipase Cld1p. This is followed by the enzyme Taz1p transferring an acyl chain from a phospholipid (e.g. phosphatidylcholine) to reform cardiolipin.

References:
PMID 8196651, PMID 7961476, PMID 15210723, PMID 7476212, PMID 8789261, PMID 9169874, PMID 11544256, PMID 8196765, PMID 24374639, PMID 7608137, PMID 1332308, PMID 8972579, PMID 8203164